Pathway: Carbon fixation in photosynthetic organisms - Yersinia pestis KIM10+ (biovar Mediaevalis)
KEGG pathway ypk00710
Organism: Yersinia pestis KIM10+ (biovar Mediaevalis) (Prokaryotes > Bacteria > Enterobacteria > Yersinia)
The steps and any description are KEGG's general ones. This genome's genes are matched to them by orthology.
Class: Metabolism > Energy metabolism

CAM (Crassulacean acid metabolism), dark (module M00168, complete in this genome):
1) Phosphoenolpyruvate + CO2 => Oxaloacetate. Orthophosphate + Oxaloacetate <=> H2O + Phosphoenolpyruvate + CO2 (R00345, EC 4.1.1.31). Catalysed by phosphoenolpyruvate carboxylase: ppc (y0308).
2) Oxaloacetate => (S)-Malate. (S)-Malate + NAD+ <=> Oxaloacetate + NADH + H+ (R00342, EC 1.1.1.37). Catalysed by malate dehydrogenase: mdh (y0668).

Reductive pentose phosphate cycle (Calvin cycle) (module M00165, partly present):
1) CO2 + D-Ribulose 1,5-bisphosphate => 3-Phospho-D-glycerate. Reaction R00024. No gene is listed for this step.
2) 3-Phospho-D-glycerate => 3-Phospho-D-glyceroyl phosphate. ATP + 3-Phospho-D-glycerate <=> ADP + 3-Phospho-D-glyceroyl phosphate (R01512, EC 2.7.2.3). Catalysed by phosphoglycerate kinase: pgk (y3308).
3) 3-Phospho-D-glyceroyl phosphate => D-Glyceraldehyde 3-phosphate. D-Glyceraldehyde 3-phosphate + Orthophosphate + NAD+ <=> 3-Phospho-D-glyceroyl phosphate + NADH + H+ (R01061, EC 1.2.1.12). Catalysed by glyceraldehyde 3-phosphate dehydrogenase (phosphorylating): gapA (y2165).
4) D-Glyceraldehyde 3-phosphate <=> Glycerone phosphate (R01015, EC 5.3.1.1). Catalysed by triosephosphate isomerase (TIM): tpiA (y0052).
5) D-Glyceraldehyde 3-phosphate + Glycerone phosphate => D-Fructose 1,6-bisphosphate. D-Fructose 1,6-bisphosphate <=> Glycerone phosphate + D-Glyceraldehyde 3-phosphate (R01068, EC 4.1.2.13). Catalysed by fructose-bisphosphate aldolase, class II: fba (y3307), y3869.
6) D-Fructose 1,6-bisphosphate => D-Fructose 6-phosphate. D-Fructose 1,6-bisphosphate + H2O <=> D-Fructose 6-phosphate + Orthophosphate (R00762, EC 3.1.3.11). Catalysed by fructose-1,6-bisphosphatase II: glpX (y0048); fructose-1,6-bisphosphatase I: fbp (y0664).
7) D-Fructose 6-phosphate + D-Glyceraldehyde 3-phosphate <=> D-Erythrose 4-phosphate + D-Xylulose 5-phosphate (R01067, EC 2.2.1.1). Catalysed by transketolase: tktA (y3310).
8) D-Erythrose 4-phosphate + Glycerone phosphate => Sedoheptulose 1,7-bisphosphate. Sedoheptulose 1,7-bisphosphate <=> Glycerone phosphate + D-Erythrose 4-phosphate (R01829, EC 4.1.2.13). Catalysed by fructose-bisphosphate aldolase, class II: fba, y3869.
9) From the product of step 7: D-Erythrose 4-phosphate + D-Fructose 6-phosphate => Sedoheptulose 7-phosphate + D-Glyceraldehyde 3-phosphate. Sedoheptulose 7-phosphate + D-Glyceraldehyde 3-phosphate <=> D-Erythrose 4-phosphate + D-Fructose 6-phosphate (R08575, EC 2.2.1.2). Catalysed by transaldolase: talB (y3712).
10) From the product of step 8: Sedoheptulose 1,7-bisphosphate => Sedoheptulose 7-phosphate. Reaction R01845. No gene is listed for this step.
11) Sedoheptulose 7-phosphate + D-Glyceraldehyde 3-phosphate <=> D-Ribose 5-phosphate + D-Xylulose 5-phosphate (R01641, EC 2.2.1.1). Catalysed by transketolase: tktA.
12) D-Ribose 5-phosphate <=> D-Ribulose 5-phosphate (R01056, EC 5.3.1.6). Catalysed by ribose 5-phosphate isomerase A: y2892, rpiA (y3302); ribose 5-phosphate isomerase B: rpiB (y0837).
13) From the product of step 11: D-Xylulose 5-phosphate => D-Ribulose 5-phosphate. D-Ribulose 5-phosphate <=> D-Xylulose 5-phosphate (R01529, EC 5.1.3.1). Catalysed by ribulose-phosphate 3-epimerase: rpe (y3938).
14) D-Ribulose 5-phosphate => D-Ribulose 1,5-bisphosphate. ATP + D-Ribulose 5-phosphate <=> ADP + D-Ribulose 1,5-bisphosphate (R01523, EC 2.7.1.19). Catalysed by phosphoribulokinase: prkB (y3959).

Further reactions:
* Oxaloacetate => Phosphoenolpyruvate. ATP + Oxaloacetate <=> ADP + Phosphoenolpyruvate + CO2 (R00341, EC 4.1.1.49). Catalysed by phosphoenolpyruvate carboxykinase (ATP): pckA (y3918).
* (S)-Malate <=> Pyruvate + CO2. (S)-Malate + NADP+ <=> Pyruvate + CO2 + NADPH + H+ (R00216, EC 1.1.1.40). Catalysed by malate dehydrogenase (oxaloacetate-decarboxylating)(NADP+): y1449.

Compounds on the reference map, across all species:
H2O; CO2; Pyruvate; Oxaloacetate; L-Alanine; L-Aspartate; Phosphoenolpyruvate; D-Fructose 6-phosphate; Glycerone phosphate; D-Ribose 5-phosphate; D-Glyceraldehyde 3-phosphate; (S)-Malate; 3-Phospho-D-glycerate; D-Ribulose 5-phosphate; D-Xylulose 5-phosphate; 3-Phospho-D-glyceroyl phosphate; D-Erythrose 4-phosphate; D-Fructose 1,6-bisphosphate; Sedoheptulose 1,7-bisphosphate; D-Ribulose 1,5-bisphosphate; Sedoheptulose 7-phosphate

Modules complete in this genome:
* CAM (Crassulacean acid metabolism), dark (M00168)

Related pathways:
* Glycolysis / Gluconeogenesis; Phenylalanine, tyrosine and tryptophan biosynthesis; Glyoxylate and dicarboxylate metabolism; Other carbon fixation pathways
